AGORA2 Enterococcus faecium UAA1019: genome-scale metabolic model of Enterococcus faecium UAA1019 (version 2.01)
AGORA2 reconstructs the metabolism of human-associated microbes: drafts from KBase/ModelSEED refined with the DEMETER pipeline (Heinken et al. 2023, PMID 36658342).

The model has 1079 reactions, 955 metabolites and 763 genes. Metabolites by compartment: cytosol 805, extracellular space 150.

Subsystems (reactions, genes):
- Exchange/demand reaction: 163, 117
- Transport, extracellular: 159, 190
- Glycerophospholipid metabolism: 112, 21
- Fatty acid synthesis: 101, 6
- Nucleotide interconversion: 58, 32
- Cell wall biosynthesis: 57, 26
- Glycolysis/gluconeogenesis: 29, 43
- Pentose phosphate pathway: 24, 22
- Pyrimidine synthesis: 22, 16
- Ubiquinone and other terpenoid-quinone biosynthesis: 19, 2
- Pyruvate metabolism: 18, 20
- Peptide metabolism: 18, 3
- Arginine and proline metabolism: 12, 13
- Aminosugar metabolism: 12, 11
- Methionine and cysteine metabolism: 12, 19
- Terpenoid backbone biosynthesis: 12, 4
- Phenylalanine metabolism: 12, 15
- Pentose and glucuronate interconversions: 11, 13
- Purine synthesis: 11, 12
- Folate metabolism: 11, 14
- Fructose and mannose metabolism: 11, 10
- Galactose metabolism: 10, 11
- NAD metabolism: 10, 8
- CoA synthesis: 9, 10
- Starch and sucrose metabolism: 9, 11
- Glycine, serine, alanine, and threonine metabolism: 8, 9
- Lysine metabolism: 7, 6
- Purine catabolism: 7, 6
- Valine, leucine, and isoleucine metabolism: 7, 4
- Plant polysaccharide degradation: 7, 3
- Pyrimidine catabolism: 7, 6
- Citric acid cycle: 7, 6
- Vitamin B12 metabolism: 6, 0
- Alanine and aspartate metabolism: 6, 8
- Reactions with no subsystem: 6, 6
- Tyrosine metabolism: 5, 9
- Glutamate metabolism: 5, 5
- Squalene and cholesterol synthesis: 5, 5
- Thiamine metabolism: 5, 7
- Propanoate metabolism: 4, 4
- Nucleotide salvage pathway: 4, 5
- Glutathione metabolism: 4, 5
- Drug metabolism: 4, 2
- Cholesterol metabolism: 4, 4
- Vitamin B6 metabolism: 4, 6
- Vitamin B2 metabolism: 4, 5
- Bile acid metabolism: 4, 3
- Glyoxylate and dicarboxylate metabolism: 3, 2
- Inositol phosphate metabolism: 3, 1
- ROS detoxification: 3, 3
- Benzoate degradation: 2, 2
- Butanoate metabolism: 2, 1
- Fatty acid oxidation: 2, 4
- Nucleotide sugar metabolism: 2, 2
- Urea cycle: 2, 1
- Others: 2, 5
- Phosphonate and phosphinate metabolism: 1, 1
- Ascorbate and aldarate metabolism: 1, 1
- Biotin metabolism: 1, 3
- Heme synthesis: 1, 1
- Heparan sulfate degradation: 1, 2
- tRNA Charging: 1, 1
- Miscellaneous: 1, 0
- Histidine metabolism: 1, 1
- Selenoamino acid metabolism: 1, 1
- Biosynthesis of siderophore group nonribosomal peptides: 1, 2
- Aminophosphonate metabolism: 1, 2
- Oxidative phosphorylation: 1, 1
- Lipoate metabolism: 1, 1
- Lipopolysaccharide biosynthesis: 1, 1
- Sulfur metabolism: 1, 2
- Unassigned: 1, 3